One subsystem of LC1_DRAFT (liandut/iAL1080_ModelQCer), a genome-scale metabolic model of an organism or community that the file does not name: 5 reactions and 4 genes.
The model file names no subsystems; reactions are grouped by the subsystem or pathway that their identifiers have in BiGG, VMH, KEGG or MetaCyc, so a group may be only a fragment of its pathway.

1. 5 dehydro 4 deoxyglucarate dehydratase   decarboxylating
   5-Dehydro-4-deoxy-D-glucarate + H+ => 2 5 Dioxopentanoate + CO2 + H2O  (cytosol)
   Genes: EHJ93396_1

2. Ketoglutarate semialdehyde dehydrogenase
   2 5 Dioxopentanoate + H2O + Nicotinamide adenine dinucleotide phosphate <=> 2-Oxoglutarate + 2 H+ + Nicotinamide adenine dinucleotide phosphate - reduced  (cytosol)
   Genes: EHJ93388_1

3. 2 5 diketo D gluconate reductase
   2,5-diketo-D-gluconate + H+ + Nicotinamide adenine dinucleotide phosphate - reduced => 2-Dehydro-D-gluconate + Nicotinamide adenine dinucleotide phosphate  (cytosol)
   Genes: EHJ93367_1

4. Galacturonate dehydrogenase
   D-Galacturonate + H2O + Nicotinamide adenine dinucleotide <=> D-Galactarate + 2 H+ + Nicotinamide adenine dinucleotide - reduced  (cytosol)
   Genes: EHJ93390_1

5. Glucoronate dehydrogenase
   D-Glucuronate + H2O + Nicotinamide adenine dinucleotide <=> D-Glucarate + 2 H+ + Nicotinamide adenine dinucleotide - reduced  (cytosol)
   Genes: EHJ93390_1

Subsystem: Alternate Carbon, Ascorbate and Aldarate Metabolism